Cardiolipin Biosynthesis CL(a-13:0/a-15:0/i-16:0/a-15:0) (SMP0044148, PW045052)

Organism: Homo sapiens
Category: Disease

Description
Cardiolipin (CL) is an important component of the inner mitochondrial membrane where it constitutes about 20% of the total lipid composition. It is essential for the optimal function of numerous enzymes that are involved in mitochondrial energy metabolism. (Wikipedia) Cardiolipin biosynthesis occurs mainly in the mitochondria, but there also exists an alternative synthesis route for CDP-diacylglycerol that takes place in the endoplasmic reticulum. This second route may supplement this pathway. All membrane-localized enzymes are coloured dark green in the image. First, dihydroxyacetone phosphate (or glycerone phosphate) from glycolysis is used by the cytosolic enzyme glycerol-3-phosphate dehydrogenase [NAD(+)] to synthesize sn-glycerol 3-phosphate. Second, the mitochondrial outer membrane enzyme glycerol-3-phosphate acyltransferase esterifies an acyl-group to the sn-1 position of sn-glycerol 3-phosphate to form 1-acyl-sn-glycerol 3-phosphate (lysophosphatidic acid or LPA). Third, the enzyme 1-acyl-sn-glycerol-3-phosphate acyltransferase converts LPA into phosphatidic acid (PA or 1,2-diacyl-sn-glycerol 3-phosphate) by esterifying an acyl-group to the sn-2 position of the glycerol backbone. PA is then transferred to the inner mitochondrial membrane to continue cardiolipin synthesis. Fourth, magnesium-dependent phosphatidate cytidylyltransferase catalyzes the conversion of PA into CDP-diacylglycerol. Fifth, CDP-diacylglycerol--glycerol-3-phosphate 3-phosphatidyltransferase synthesizes phosphatidylglycerophosphate (PGP). Sixth, phosphatidylglycerophosphatase and protein-tyrosine phosphatase dephosphorylates PGP to form phosphatidylglycerol (PG). Last, cardiolipin synthase catalyzes the synthesis of cardiolipin by transferring a phosphatidyl group from a second CDP-diacylglycerol to PG. It requires a divalent metal cation cofactor. Newly synthesized cardiolipins undergo remodeling, a process carried out by the enzyme tafazzin. A mutated tafazzin gene disrupts this post-synthetic remodeling and causes Barth syndrome (BTHS), an X-linked human disease (PMID: 16973164). BTHS patients seem to lack acyl specificity and consequently, many potential cardiolipin species can exist (PMID: 16226238).

Steps
1. NADH + Dihydroxyacetone phosphate + Hydrogen Ion => NAD + Glycerol 3-phosphate; catalyst: Glycerol-3-phosphate dehydrogenase [NAD(+)], cytoplasmic (GPD1)
2. Anteisotridecanoyl-CoA + Glycerol 3-phosphate => Coenzyme A + LPA(a-13:0/0:0); catalyst: Glycerol-3-phosphate acyltransferase 1, mitochondrial (GPAM)
3. Anteisopentadecanoyl-CoA + LPA(a-13:0/0:0) => Coenzyme A + PA(a-13:0/a-15:0); catalyst: 1-acyl-sn-glycerol-3-phosphate acyltransferase epsilon (AGPAT5)
4. Cytidine triphosphate + PA(a-13:0/a-15:0) => CDP-DG(a-13:0/a-15:0) + Pyrophosphate; catalyst: Phosphatidate cytidylyltransferase 2 (CDS2); EC 2.7.7.41
5. CDP-DG(a-13:0/a-15:0) + Glycerol 3-phosphate => Cytidine monophosphate + PGP(a-13:0/a-15:0); catalyst: CDP-diacylglycerol--glycerol-3-phosphate 3-phosphatidyltransferase, mitochondrial (PGS1); EC 2.7.8.5
6. Water + PGP(a-13:0/a-15:0) => PG(a-13:0/a-15:0) + Phosphate; catalyst: Phosphatidylglycerophosphatase and protein-tyrosine phosphatase 1 (PTPMT1)
7. PG(a-13:0/a-15:0) + CDP-DG(i-16:0/a-15:0) => Cytidine monophosphate + CL(a-13:0/a-15:0/i-16:0/a-15:0); catalyst: Cardiolipin synthase (CRLS1)

Linked pathways
Glycolysis via Dihydroxyacetone phosphate

Proteins
Phosphatidate cytidylyltransferase 2 (CDS2, O95674); Cardiolipin synthase (CRLS1, Q9UJA2); CDP-diacylglycerol--glycerol-3-phosphate 3-phosphatidyltransferase, mitochondrial (PGS1, Q32NB8); Glycerol-3-phosphate acyltransferase 1, mitochondrial (GPAM, Q9HCL2); Glycerol-3-phosphate dehydrogenase [NAD(+)], cytoplasmic (GPD1, P21695); Phosphatidylglycerophosphatase and protein-tyrosine phosphatase 1 (PTPMT1, Q8WUK0); 1-acyl-sn-glycerol-3-phosphate acyltransferase epsilon (AGPAT5, Q9NUQ2)

Metabolites
Anteisopentadecanoyl-CoA; Anteisotridecanoyl-CoA; CDP-DG(a-13:0/a-15:0); CDP-DG(i-16:0/a-15:0); CL(a-13:0/a-15:0/i-16:0/a-15:0); Coenzyme A; Cytidine monophosphate; Cytidine triphosphate; Dihydroxyacetone phosphate; Glycerol 3-phosphate; Hydrogen Ion; LPA(a-13:0/0:0); NAD; NADH; PA(a-13:0/a-15:0); PG(a-13:0/a-15:0); PGP(a-13:0/a-15:0); Phosphate; Pyrophosphate; Water

References
PMID 16678169, PMID 21173190, PMID 22409430, PMID 18238778, PMID 16460752, PMID 24549054, PMID 7772607, PMID 14702039, PMID 17974005